Pathway: Biosynthesis of cofactors - Pantherophis guttatus (corn snake)
KEGG pathway pgut01240
Organism: Pantherophis guttatus (corn snake) (Eukaryotes > Animals > Reptiles > Squamata)
Genes are placed on KEGG's reference pathway by orthology. The organism may not use every step.
Class: Pathway map

Heme biosynthesis, animals and fungi, glycine => heme (module M00868, complete in this genome):
1) Glycine => 5-Aminolevulinate. Succinyl-CoA + Glycine <=> 5-Aminolevulinate + CoA + CO2 (R00830, EC 2.3.1.37). Catalysed by 5-aminolevulinate synthase: ALAS2 (117675454), ALAS1 (117678380).
2) 5-Aminolevulinate => Porphobilinogen. 2 5-Aminolevulinate <=> Porphobilinogen + 2 H2O (R00036, EC 4.2.1.24). Catalysed by porphobilinogen synthase: ALAD (117676663).
3) Porphobilinogen => Hydroxymethylbilane. 4 Porphobilinogen + H2O <=> Hydroxymethylbilane + 4 Ammonia (R00084, EC 2.5.1.61). Catalysed by hydroxymethylbilane synthase: HMBS (117670207).
4) Hydroxymethylbilane => Uroporphyrinogen III. Hydroxymethylbilane <=> Uroporphyrinogen III + H2O (R03165, EC 4.2.1.75). Catalysed by uroporphyrinogen-III synthase: UROS (117676720).
5) Uroporphyrinogen III => Coproporphyrinogen III. Uroporphyrinogen III <=> Coproporphyrinogen III + 4 CO2 (R03197, EC 4.1.1.37). Catalysed by uroporphyrinogen decarboxylase: UROD (117664141).
6) Coproporphyrinogen III => Protoporphyrinogen IX. Coproporphyrinogen III + Oxygen <=> Protoporphyrinogen IX + 2 CO2 + 2 H2O (R03220, EC 1.3.3.3). Catalysed by coproporphyrinogen III oxidase: CPOX (117663887).
7) Protoporphyrinogen IX => Protoporphyrin. Protoporphyrinogen IX + 3 Oxygen <=> Protoporphyrin + 3 Hydrogen peroxide (R03222, EC 1.3.3.4). Catalysed by protoporphyrinogen/coproporphyrinogen III oxidase: PPOX (117659347).
8) Protoporphyrin => Heme. Protoporphyrin + Fe2+ <=> Heme + 2 H+ (R00310, EC 4.98.1.1). Catalysed by protoporphyrin/coproporphyrin ferrochelatase: FECH (117680027).

NAD biosynthesis, tryptophan => quinolinate => NAD (module M00912, complete in this genome):
1) L-Tryptophan => L-Formylkynurenine. L-Tryptophan + Oxygen <=> L-Formylkynurenine (R00678, EC 1.13.11.11, 1.13.11.52). Catalysed by tryptophan 2,3-dioxygenase: TDO2 (117674718); indoleamine 2,3-dioxygenase: IDO2 (117658246).
2) L-Formylkynurenine => L-Kynurenine. L-Formylkynurenine + H2O <=> Formate + L-Kynurenine (R01959, EC 3.5.1.9). Catalysed by arylformamidase: AFMID (117663024).
3) L-Kynurenine => 3-Hydroxy-L-kynurenine. L-Kynurenine + Oxygen + NADPH + H+ <=> 3-Hydroxy-L-kynurenine + NADP+ + H2O (R01960, EC 1.14.13.9). Catalysed by kynurenine 3-monooxygenase: KMO (117671144).
4) 3-Hydroxy-L-kynurenine => 3-Hydroxyanthranilate. 3-Hydroxy-L-kynurenine + H2O <=> 3-Hydroxyanthranilate + L-Alanine (R02668, EC 3.7.1.3). Catalysed by kynureninase: KYNU (117669826).
5) 3-Hydroxyanthranilate => 2-Amino-3-carboxymuconate semialdehyde. 3-Hydroxyanthranilate + Oxygen <=> 2-Amino-3-carboxymuconate semialdehyde (R02665, EC 1.13.11.6). Catalysed by 3-hydroxyanthranilate 3,4-dioxygenase: HAAO (117671644).
6) 2-Amino-3-carboxymuconate semialdehyde => Quinolinate. Quinolinate + H2O <=> 2-Amino-3-carboxymuconate semialdehyde (R04293). Non-enzymatic.
7) Quinolinate => Nicotinate D-ribonucleotide. Nicotinate D-ribonucleotide + Diphosphate + CO2 <=> Quinolinate + 5-Phospho-alpha-D-ribose 1-diphosphate (R03348, EC 2.4.2.19). Catalysed by nicotinate-nucleotide pyrophosphorylase (carboxylating): QPRT (117666794).
8) Nicotinate D-ribonucleotide => Deamino-NAD+. ATP + Nicotinate D-ribonucleotide <=> Diphosphate + Deamino-NAD+ (R03005, EC 2.7.7.1, 2.7.7.18). Catalysed by nicotinamide mononucleotide adenylyltransferase: NMNAT2 (117661120), NMNAT1 (117678120).
9) Deamino-NAD+ => NAD+. ATP + Deamino-NAD+ + L-Glutamine + H2O <=> AMP + Diphosphate + NAD+ + L-Glutamate (R00257, EC 6.3.5.1). Catalysed by NAD+ synthase (glutamine-hydrolysing): NADSYN1 (117665428).

Ascorbate biosynthesis, animals, glucose-1P => ascorbate (module M00129, complete in this genome):
1) D-Glucose 1-phosphate => UDP-glucose. UTP + D-Glucose 1-phosphate <=> Diphosphate + UDP-glucose (R00289, EC 2.7.7.9). Catalysed by UTP--glucose-1-phosphate uridylyltransferase: UGP2 (117674459).
2) UDP-glucose => UDP-glucuronate. UDP-glucose + H2O + 2 NAD+ <=> UDP-glucuronate + 2 NADH + 2 H+ (R00286, EC 1.1.1.22). Catalysed by UDPglucose 6-dehydrogenase: UGDH (117669978).
3) UDP-glucuronate => beta-D-Glucuronoside. UDP-glucuronate + ROH <=> UDP + beta-D-Glucuronoside (R01383, EC 2.4.1.17). Catalysed by glucuronosyltransferase: 117664885, UGT1A1 (117670781).
4) beta-D-Glucuronoside => D-Glucuronate. H2O + beta-D-Glucuronoside <=> D-Glucuronate + Alcohol (R01478, EC 3.2.1.31). Catalysed by beta-glucuronidase: GUSB (117667534).
5) D-Glucuronate => L-Gulonate. L-Gulonate + NADP+ <=> D-Glucuronate + NADPH + H+ (R01481, EC 1.1.1.2). Catalysed by alcohol dehydrogenase (NADP+): AKR1A1 (117664127).
6) L-Gulonate => L-Gulono-1,4-lactone. L-Gulono-1,4-lactone + H2O <=> L-Gulonate (R02933, EC 3.1.1.17). Catalysed by gluconolactonase: RGN (117673778).
7) L-Gulono-1,4-lactone => Ascorbate. L-Gulono-1,4-lactone + Oxygen <=> L-xylo-Hexulonolactone + Hydrogen peroxide (R03184, EC 1.1.3.8). Catalysed by L-gulonolactone oxidase: 117667687. Then: Ascorbate <=> L-xylo-Hexulonolactone (R00647). Non-enzymatic. Alternatively: L-Gulono-1,4-lactone + Oxygen <=> Ascorbate + Hydrogen peroxide (R10053, EC 1.1.3.8). Catalysed by L-gulonolactone oxidase: 117667687.

Adenine ribonucleotide biosynthesis, IMP => ADP,ATP (module M00049, complete in this genome):
1) IMP => N6-(1,2-Dicarboxyethyl)-AMP. GTP + IMP + L-Aspartate <=> GDP + Orthophosphate + N6-(1,2-Dicarboxyethyl)-AMP (R01135, EC 6.3.4.4). Catalysed by adenylosuccinate synthase: 117660000, ADSS1 (117666053), ADSS2 (117671936).
2) N6-(1,2-Dicarboxyethyl)-AMP => AMP. N6-(1,2-Dicarboxyethyl)-AMP <=> Fumarate + AMP (R01083, EC 4.3.2.2). Catalysed by adenylosuccinate lyase: ADSL (117655728).
3) AMP => ADP. ATP + AMP <=> 2 ADP (R00127, EC 2.7.4.3). Catalysed by adenylate kinase: AK1 (117658271), AK2 (117663251), AK7 (117665963), AK8 (117672974), AK4 (117674992), 117675605, AK5 (117677114); adenylate kinase: AK6 (117679336); adenylate/nucleoside-diphosphate kinase: AK9 (117660844). Alternatively: Nucleoside triphosphate + AMP <=> NDP + ADP (R00333, EC 2.7.4.10). Catalysed by nucleoside-triphosphate--adenylate kinase: AK3 (117661490).
4) ADP => ATP. ATP + NDP <=> ADP + Nucleoside triphosphate (R00331, EC 2.7.4.6). Catalysed by nucleoside-diphosphate kinase: NME7 (117662575), 117663066, 117672957, NME3 (117673106), NME4 (117673138), 132711444; adenylate/nucleoside-diphosphate kinase: AK9.

Pyrimidine ribonucleotide biosynthesis, UMP => UDP/UTP,CDP/CTP (module M00052, complete in this genome):
1) UMP <=> UDP. ATP + UMP <=> ADP + UDP (R00158, EC 2.7.4.14). Catalysed by UMP-CMP kinase: CMPK1 (117664191); UMP-CMP kinase 2, mitochondrial: CMPK2 (117674200).
2) UDP <=> UTP. ATP + UDP <=> ADP + UTP (R00156, EC 2.7.4.6). Catalysed by nucleoside-diphosphate kinase: NME7, 117663066, 117672957, NME3, NME4, 132711444; adenylate/nucleoside-diphosphate kinase: AK9.
3) UTP => CTP. ATP + UTP + Ammonia <=> ADP + Orthophosphate + CTP (R00571, EC 6.3.4.2). Catalysed by CTP synthase: CTPS1 (117669279), CTPS2 (117675758). Alternatively: ATP + UTP + L-Glutamine + H2O <=> ADP + Orthophosphate + CTP + L-Glutamate (R00573, EC 6.3.4.2). Catalysed by CTP synthase: CTPS1, CTPS2.
4) CTP <=> CDP. ATP + CDP <=> ADP + CTP (R00570, EC 2.7.4.6). Catalysed by nucleoside-diphosphate kinase: NME7, 117663066, 117672957, NME3, NME4, 132711444; adenylate/nucleoside-diphosphate kinase: AK9.

C1-unit interconversion, eukaryotes (module M00141, complete in this genome):
1) Tetrahydrofolate => 5,10-Methylenetetrahydrofolate. 5,10-Methylenetetrahydrofolate + Glycine + H2O <=> Tetrahydrofolate + L-Serine (R00945, EC 2.1.2.1). Catalysed by glycine hydroxymethyltransferase: SHMT2 (117666528), SHMT1 (117679512).
2) 5,10-Methylenetetrahydrofolate <=> 5,10-Methenyltetrahydrofolate. 5,10-Methylenetetrahydrofolate + NADP+ <=> 5,10-Methenyltetrahydrofolate + NADPH (R01220, EC 1.5.1.5). Catalysed by methylenetetrahydrofolate dehydrogenase (NADP+) / methenyltetrahydrofolate cyclohydrolase / formyltetrahydrofolate synthetase: MTHFD1 (117675173). Alternatively: 5,10-Methylenetetrahydrofolate + NAD+ <=> 5,10-Methenyltetrahydrofolate + NADH (R01218, EC 1.5.1.15). Catalysed by methylenetetrahydrofolate dehydrogenase(NAD+) / 5,10-methenyltetrahydrofolate cyclohydrolase: MTHFD2L (117664798), MTHFD2 (117673329).
3) 5,10-Methenyltetrahydrofolate <=> 10-Formyltetrahydrofolate. 5,10-Methenyltetrahydrofolate + H2O <=> 10-Formyltetrahydrofolate + H+ (R01655, EC 3.5.4.9). Catalysed by methylenetetrahydrofolate dehydrogenase (NADP+) / methenyltetrahydrofolate cyclohydrolase / formyltetrahydrofolate synthetase: MTHFD1; methylenetetrahydrofolate dehydrogenase(NAD+) / 5,10-methenyltetrahydrofolate cyclohydrolase: MTHFD2L, MTHFD2.
4) 10-Formyltetrahydrofolate => Tetrahydrofolate. Tetrahydrofolate + Formate + ATP <=> ADP + Orthophosphate + 10-Formyltetrahydrofolate (R00943, EC 6.3.4.3). Catalysed by methylenetetrahydrofolate dehydrogenase (NADP+) / methenyltetrahydrofolate cyclohydrolase / formyltetrahydrofolate synthetase: MTHFD1; monofunctional C1-tetrahydrofolate synthase, mitochondrial: MTHFD1L (117666365).

Coenzyme A biosynthesis, pantothenate => CoA (module M00120, complete in this genome):
1) Pantothenate => D-4'-Phosphopantothenate. ATP + Pantothenate <=> ADP + D-4'-Phosphopantothenate (R03018, EC 2.7.1.33). Catalysed by type II pantothenate kinase: PANK2 (117656950), PANK1 (117673169), 117674029.
2) D-4'-Phosphopantothenate => (R)-4'-Phosphopantothenoyl-L-cysteine. ATP + D-4'-Phosphopantothenate + L-Cysteine <=> AMP + Diphosphate + (R)-4'-Phosphopantothenoyl-L-cysteine (R04230, EC 6.3.2.51). Catalysed by phosphopantothenate---cysteine ligase (ATP): PPCS (117669661).
3) (R)-4'-Phosphopantothenoyl-L-cysteine => Pantetheine 4'-phosphate. (R)-4'-Phosphopantothenoyl-L-cysteine <=> Pantetheine 4'-phosphate + CO2 (R03269, EC 4.1.1.36). Catalysed by phosphopantothenoylcysteine decarboxylase: PPCDC (117659377).
4) Pantetheine 4'-phosphate => Dephospho-CoA. ATP + Pantetheine 4'-phosphate <=> Diphosphate + Dephospho-CoA (R03035, EC 2.7.7.3). Catalysed by phosphopantetheine adenylyltransferase / dephospho-CoA kinase: COASY (117664589).
5) Dephospho-CoA => CoA. ATP + Dephospho-CoA <=> ADP + CoA (R00130, EC 2.7.1.24). Catalysed by phosphopantetheine adenylyltransferase / dephospho-CoA kinase: COASY.

Molybdenum cofactor biosynthesis, GTP => molybdenum cofactor (module M00880, complete in this genome):
1) GTP => (8S)-3',8-Cyclo-7,8-dihydroguanosine 5'-triphosphate. GTP + S-Adenosyl-L-methionine + Reduced acceptor <=> (8S)-3',8-Cyclo-7,8-dihydroguanosine 5'-triphosphate + 5'-Deoxyadenosine + L-Methionine + Acceptor (R09394, EC 4.1.99.22). Catalysed by GTP 3',8-cyclase / cyclic pyranopterin monophosphate synthase: MOCS1 (117671812).
2) (8S)-3',8-Cyclo-7,8-dihydroguanosine 5'-triphosphate => Precursor Z. (8S)-3',8-Cyclo-7,8-dihydroguanosine 5'-triphosphate + H2O <=> Precursor Z + Diphosphate (R11372, EC 4.6.1.17). Catalysed by GTP 3',8-cyclase / cyclic pyranopterin monophosphate synthase: MOCS1.
3) Precursor Z => Molybdopterin. Precursor Z + 2 Thiocarboxy-[sulfur-carrier protein] <=> Molybdopterin + 2 Sulfur-carrier protein (R09395, EC 2.8.1.12). Catalysed by molybdopterin synthase catalytic subunit: 117679179.
4) Molybdopterin => Adenylated molybdopterin. ATP + Molybdopterin <=> Diphosphate + Adenylated molybdopterin (R09726, EC 2.7.7.75). Catalysed by gephyrin: GPHN (117665552).
5) Adenylated molybdopterin => Molybdoenzyme molybdenum cofactor. Adenylated molybdopterin + Molybdate <=> Molybdoenzyme molybdenum cofactor + AMP + H2O (R09735, EC 2.10.1.1). Catalysed by gephyrin: GPHN.

Glutathione biosynthesis, glutamate => glutathione (module M00118, complete in this genome):
1) L-Glutamate => gamma-L-Glutamyl-L-cysteine. ATP + L-Glutamate + L-Cysteine <=> ADP + Orthophosphate + gamma-L-Glutamyl-L-cysteine (R00894, EC 6.3.2.2). Catalysed by glutamate---cysteine ligase catalytic subunit: GCLC (117676904); glutamate---cysteine ligase regulatory subunit: GCLM (117677241).
2) gamma-L-Glutamyl-L-cysteine => Glutathione. ATP + gamma-L-Glutamyl-L-cysteine + Glycine <=> ADP + Orthophosphate + Glutathione (R00497, EC 6.3.2.3). Catalysed by glutathione synthase: GSS (117663698).

Ubiquinone biosynthesis, eukaryotes, 4-hydroxybenzoate + polyprenyl-PP => ubiquinone (module M00128, partly present):
1) 4-Hydroxybenzoate + all-trans-Polyprenyl diphosphate => 4-Hydroxy-3-polyprenylbenzoate. all-trans-Polyprenyl diphosphate + 4-Hydroxybenzoate <=> 4-Hydroxy-3-polyprenylbenzoate + Diphosphate (R05000, EC 2.5.1.39). Catalysed by 4-hydroxybenzoate polyprenyltransferase: COQ2 (117673664).
2) 4-Hydroxy-3-polyprenylbenzoate => 3,4-Dihydroxy-5-polyprenylbenzoate. 4-Hydroxy-3-polyprenylbenzoate + 2 Reduced [2Fe-2S] ferredoxin + Oxygen + 2 H+ <=> 3,4-Dihydroxy-5-polyprenylbenzoate + 2 Oxidized [2Fe-2S] ferredoxin + H2O (R08770, EC 1.14.15.45). Catalysed by 4-hydroxy-3-polyprenylbenzoate 5-hydroxylase / 2-methoxy-6-polyprenylphenol 4-hydroxylase: COQ6 (117665810).
3) 3,4-Dihydroxy-5-polyprenylbenzoate => 3-Methoxy-4-hydroxy-5-polyprenylbenzoate. 3,4-Dihydroxy-5-polyprenylbenzoate + S-Adenosyl-L-methionine <=> 3-Methoxy-4-hydroxy-5-polyprenylbenzoate + S-Adenosyl-L-homocysteine (R08771, EC 2.1.1.114). Catalysed by polyprenyldihydroxybenzoate methyltransferase / 3-demethylubiquinol 3-O-methyltransferase: COQ3 (117660793).
4) 3-Methoxy-4-hydroxy-5-polyprenylbenzoate => 2-Polyprenyl-6-methoxyphenol. Reaction R08772. No gene is listed for this step.
5) 2-Polyprenyl-6-methoxyphenol => 2-Methoxy-6-all-trans-polyprenyl-1,4-benzoquinol. 2-Polyprenyl-6-methoxyphenol + 2 Reduced [2Fe-2S] ferredoxin + Oxygen + 2 H+ <=> 2-Methoxy-6-all-trans-polyprenyl-1,4-benzoquinol + 2 Oxidized [2Fe-2S] ferredoxin + H2O (R13426, EC 1.14.15.46). Catalysed by 4-hydroxy-3-polyprenylbenzoate 5-hydroxylase / 2-methoxy-6-polyprenylphenol 4-hydroxylase: COQ6.
6) 2-Methoxy-6-all-trans-polyprenyl-1,4-benzoquinol => 5-Methoxy-2-methyl-3-(all-trans-polyprenyl)benzene-1,4-diol. S-Adenosyl-L-methionine + 2-Methoxy-6-all-trans-polyprenyl-1,4-benzoquinol <=> S-Adenosyl-L-homocysteine + 5-Methoxy-2-methyl-3-(all-trans-polyprenyl)benzene-1,4-diol (R09737, EC 2.1.1.201). Catalysed by 2-methoxy-6-polyprenyl-1,4-benzoquinol methylase: COQ5 (117677906).
7) 5-Methoxy-2-methyl-3-(all-trans-polyprenyl)benzene-1,4-diol => 2-Polyprenyl-3-methyl-6-methoxy-1,4-benzoquinone. Reaction R13456. No gene is listed for this step.
8) 2-Polyprenyl-3-methyl-6-methoxy-1,4-benzoquinone => 2-Polyprenyl-3-methyl-5-hydroxy-6-methoxy-1,4-benzoquinone. 2-Polyprenyl-3-methyl-6-methoxy-1,4-benzoquinone + NADH + Oxygen <=> 2-Polyprenyl-3-methyl-5-hydroxy-6-methoxy-1,4-benzoquinone + NAD+ + H2O (R13408, EC 1.14.13.253). Catalysed by 3-demethoxyubiquinone 3-hydroxylase (NADH): COQ7 (117670800).
9) 2-Polyprenyl-3-methyl-5-hydroxy-6-methoxy-1,4-benzoquinone => Ubiquinone. 2-Polyprenyl-3-methyl-5-hydroxy-6-methoxy-1,4-benzoquinone + S-Adenosyl-L-methionine <=> Ubiquinone + S-Adenosyl-L-homocysteine (R08781, EC 2.1.1.64). Catalysed by polyprenyldihydroxybenzoate methyltransferase / 3-demethylubiquinol 3-O-methyltransferase: COQ3.

De novo pyrimidine biosynthesis, glutamine (+ PRPP) => UMP (module M00051, partly present):
1) L-Glutamine => Carbamoyl phosphate. 2 ATP + L-Glutamine + HCO3- + H2O <=> 2 ADP + Orthophosphate + L-Glutamate + Carbamoyl phosphate (R00575, EC 6.3.5.5). Catalysed by carbamoyl-phosphate synthase / aspartate carbamoyltransferase / dihydroorotase: CAD (117667631).
2) Carbamoyl phosphate => N-Carbamoyl-L-aspartate. Carbamoyl phosphate + L-Aspartate <=> Orthophosphate + N-Carbamoyl-L-aspartate (R01397, EC 2.1.3.2). Catalysed by carbamoyl-phosphate synthase / aspartate carbamoyltransferase / dihydroorotase: CAD.
3) N-Carbamoyl-L-aspartate => (S)-Dihydroorotate. (S)-Dihydroorotate + H2O <=> N-Carbamoyl-L-aspartate (R01993, EC 3.5.2.3). Catalysed by carbamoyl-phosphate synthase / aspartate carbamoyltransferase / dihydroorotase: CAD.
4) (S)-Dihydroorotate => Orotate. (S)-Dihydroorotate + Quinone <=> Orotate + Hydroquinone (R01868, EC 1.3.5.2). Catalysed by dihydroorotate dehydrogenase: DHODH (117671081).
5) Orotate + 5-Phospho-alpha-D-ribose 1-diphosphate => Orotidine 5'-phosphate. Orotidine 5'-phosphate + Diphosphate <=> Orotate + 5-Phospho-alpha-D-ribose 1-diphosphate (R01870, EC 2.4.2.10). Catalysed by uridine monophosphate synthetase: UMPS (117668988).
6) Orotidine 5'-phosphate => UMP. Orotidine 5'-phosphate <=> UMP + CO2 (R00965, EC 4.1.1.23). Catalysed by uridine monophosphate synthetase: UMPS.

Heme biosynthesis, bacteria, glutamyl-tRNA => coproporphyrin III => heme (module M00926, partly present):
1) L-Glutamyl-tRNA(Glu) => (S)-4-Amino-5-oxopentanoate. Reaction R04109. No gene is listed for this step.
2) (S)-4-Amino-5-oxopentanoate => 5-Aminolevulinate. Reaction R02272. No gene is listed for this step.
3) 5-Aminolevulinate => Porphobilinogen. Reaction R00036 (ALAD), as in step 2 of module M00868.
4) Porphobilinogen => Hydroxymethylbilane. Reaction R00084 (HMBS), as in step 3 of module M00868.
5) Hydroxymethylbilane => Uroporphyrinogen III. Reaction R03165 (UROS), as in step 4 of module M00868.
6) Uroporphyrinogen III => Coproporphyrinogen III. Reaction R03197 (UROD), as in step 5 of module M00868.
7) Coproporphyrinogen III => Coproporphyrin III. Coproporphyrinogen III + 3 Oxygen <=> Coproporphyrin III + 3 Hydrogen peroxide (R04178, EC 1.3.3.15). Catalysed by protoporphyrinogen/coproporphyrinogen III oxidase: PPOX.
8) Coproporphyrin III => Fe-coproporphyrin III. Fe-coproporphyrin III + 2 H+ <=> Coproporphyrin III + Fe2+ (R11329, EC 4.99.1.9). Catalysed by protoporphyrin/coproporphyrin ferrochelatase: FECH.
9) Fe-coproporphyrin III => Heme. Reaction R11522. No gene is listed for this step.

NAD biosynthesis, aspartate => quinolinate => NAD (module M00115, partly present):
1) L-Aspartate => Iminoaspartate. L-Aspartate + NAD+ <=> Iminoaspartate + NADH + H+ (R07410, EC 1.4.1.21). Catalysed by aspartate dehydrogenase: ASPDH (117669049). Alternatively: L-Aspartate + NADP+ <=> Iminoaspartate + NADPH + H+ (R07407, EC 1.4.1.21). Catalysed by aspartate dehydrogenase: ASPDH.
2) Iminoaspartate => Quinolinate. Reaction R04292. No gene is listed for this step.
3) Quinolinate => Nicotinate D-ribonucleotide. Reaction R03348 (QPRT), as in step 7 of module M00912.
4) Nicotinate D-ribonucleotide => Deamino-NAD+. Reaction R03005 (NMNAT2, NMNAT1), as in step 8 of module M00912.
5) Deamino-NAD+ => NAD+. Reaction R00257 (NADSYN1), as in step 9 of module M00912.

Lipoic acid biosynthesis, plants and bacteria, octanoyl-ACP => dihydrolipoyl-E2/H (module M00881, partly present):
1) Octanoyl-[acp] => [Lipoyl-carrier protein E2]-N6-octanoyl-L-lysine. Octanoyl-[acp] + Lipoyl-carrier protein E2 <=> [Lipoyl-carrier protein E2]-N6-octanoyl-L-lysine + Acyl-carrier protein (R12427, EC 2.3.1.181). Catalysed by lipoyltransferase 1: LIPT1 (117673737).
2) [Lipoyl-carrier protein E2]-N6-octanoyl-L-lysine => Enzyme N6-(dihydrolipoyl)lysine. [Lipoyl-carrier protein E2]-N6-octanoyl-L-lysine + [Fe-S] cluster scaffold protein carrying a [4Fe-4S]2+ cluster + 2 S-Adenosyl-L-methionine + 2 Reduced [2Fe-2S] ferredoxin + 8 H+ <=> Enzyme N6-(dihydrolipoyl)lysine + [Fe-S] cluster scaffold protein + 2 Hydrogen sulfide + 4 Fe2+ + 2 L-Methionine + 2 5'-Deoxyadenosine + 2 Oxidized [2Fe-2S] ferredoxin (R12423, EC 2.8.1.8). Catalysed by lipoyl synthase: LIAS (117669979).
3) From the substrate of step 1: Octanoyl-[acp] => [Glycine cleavage system H]-N6-octanoyl-L-lysine. Reaction R12428. No gene is listed for this step.
4) [Glycine cleavage system H]-N6-octanoyl-L-lysine => Dihydrolipoylprotein. [Glycine cleavage system H]-N6-octanoyl-L-lysine + [Fe-S] cluster scaffold protein carrying a [4Fe-4S]2+ cluster + 2 S-Adenosyl-L-methionine + 2 Reduced [2Fe-2S] ferredoxin + 8 H+ <=> Dihydrolipoylprotein + [Fe-S] cluster scaffold protein + 2 Hydrogen sulfide + 4 Fe2+ + 2 L-Methionine + 2 5'-Deoxyadenosine + 2 Oxidized [2Fe-2S] ferredoxin (R12424, EC 2.8.1.8). Catalysed by lipoyl synthase: LIAS.

Further reactions:
* L-Glutamate => L-Glutamyl-tRNA(Glu). tRNA(Glu) + L-Glutamate + ATP <=> L-Glutamyl-tRNA(Glu) + Diphosphate + AMP (R05578, EC 6.1.1.17). Catalysed by glutamyl-tRNA synthetase: EARS2 (117667330); bifunctional glutamyl/prolyl-tRNA synthetase: EPRS1 (117671725).
* Malonyl-[acp] methyl ester => 3-Ketoglutaryl-[acp] methyl ester. Malonyl-[acp] methyl ester + Malonyl-[acyl-carrier protein] <=> 3-Ketoglutaryl-[acp] methyl ester + CO2 + Acyl-carrier protein (R10115, EC 2.3.1.179). Catalysed by 3-oxoacyl-[acyl-carrier-protein] synthase II: OXSM (117656040).
* Glutaryl-[acp] methyl ester => 3-Ketopimeloyl-[acp] methyl ester. Glutaryl-[acp] methyl ester + Malonyl-[acyl-carrier protein] <=> 3-Ketopimeloyl-[acp] methyl ester + CO2 + Acyl-carrier protein (R10119, EC 2.3.1.179). Catalysed by 3-oxoacyl-[acyl-carrier-protein] synthase II: OXSM.
* Riboflavin => FMN. ATP + Riboflavin <=> ADP + FMN (R00549, EC 2.7.1.26). Catalysed by riboflavin kinase: RFK (117661428).
* FMN => FAD. ATP + FMN <=> Diphosphate + FAD (R00161, EC 2.7.7.2). Catalysed by FAD synthetase: FLAD1 (117658854).
* 5-Methoxy-2-methyl-3-(all-trans-polyprenyl)benzene-1,4-diol => 3-Demethylubiquinol. 5-Methoxy-2-methyl-3-(all-trans-polyprenyl)benzene-1,4-diol + Reduced acceptor + Oxygen <=> 3-Demethylubiquinol + Acceptor + H2O (R12067, EC 1.14.99.60). Catalysed by 3-demethoxyubiquinol 3-hydroxylase: COQ7.
* Cob(II)yrinate a,c diamide => Adenosyl cobyrinate a,c diamide. 2 ATP + 2 Cob(II)yrinate a,c diamide + [Reduced NADPH---hemoprotein reductase] <=> 2 Triphosphate + 2 Adenosyl cobyrinate a,c diamide + [Oxidized NADPH---hemoprotein reductase] (R12184, EC 2.5.1.17). Catalysed by cob(I)alamin adenosyltransferase: 117672294, MMAB (132708918).
* D-Fructose 6-phosphate => D-Mannose 6-phosphate. D-Mannose 6-phosphate <=> D-Fructose 6-phosphate (R00772, EC 5.3.1.8). Catalysed by mannose-6-phosphate isomerase: MPI (117661060), 132710922.
* D-Mannose 6-phosphate <=> D-Mannose 1-phosphate (R01818, EC 5.4.2.8). Catalysed by phosphomannomutase: PMM1 (117655600), PMM2 (117667298).
* D-Mannose 1-phosphate => GDP-mannose. GTP + D-Mannose 1-phosphate <=> Diphosphate + GDP-mannose (R00885, EC 2.7.7.13). Catalysed by mannose-1-phosphate guanylyltransferase: GMPPA (117675294), GMPPB (117679350).
* Dihydropteroate => Dihydrofolate. ATP + Dihydropteroate + L-Glutamate <=> ADP + Orthophosphate + Dihydrofolate (R02237, EC 6.3.2.17). Catalysed by folylpolyglutamate synthase: FPGS (117656394).
* Dihydrofolate <=> Tetrahydrofolate. Tetrahydrofolate + NAD+ <=> Dihydrofolate + NADH + H+ (R00936, EC 1.5.1.3). Catalysed by dihydrofolate reductase: DHFR (117679343).
* Dihydrofolate <=> Tetrahydrofolate. Tetrahydrofolate + NADP+ <=> Dihydrofolate + NADPH + H+ (R00939, EC 1.5.1.3). Catalysed by dihydrofolate reductase: DHFR.
* 2-Oxo-3-hydroxy-4-phosphobutanoate <=> O-Phospho-4-hydroxy-L-threonine. O-Phospho-4-hydroxy-L-threonine + 2-Oxoglutarate <=> 2-Oxo-3-hydroxy-4-phosphobutanoate + L-Glutamate (R05085, EC 2.6.1.52). Catalysed by phosphoserine aminotransferase: PSAT1 (117661415).
* Pyridoxine phosphate => Pyridoxal phosphate. Pyridoxine phosphate + Oxygen <=> Hydrogen peroxide + Pyridoxal phosphate (R00278, EC 1.4.3.5). Catalysed by pyridoxamine 5'-phosphate oxidase: PNPO (117664567).
* Thiamin monophosphate => Thiamine. Thiamin monophosphate + H2O <=> Thiamine + Orthophosphate (R02135, EC 3.1.3.1). Catalysed by alkaline phosphatase: ALPL (117656549).
* Thiamine => Thiamin diphosphate. ATP + Thiamine <=> AMP + Thiamin diphosphate (R00619, EC 2.7.6.2). Catalysed by thiamine pyrophosphokinase: TPK1 (117664979).
* L-Valine <=> 3-Methyl-2-oxobutanoic acid. L-Valine + 2-Oxoglutarate <=> 3-Methyl-2-oxobutanoic acid + L-Glutamate (R01214, EC 2.6.1.42). Catalysed by branched-chain amino acid aminotransferase: BCAT2 (117669103), BCAT1 (117680100).
* 3-Aminopropanal => beta-Alanine. 3-Aminopropanal + NAD+ + H2O <=> beta-Alanine + NADH + H+ (R00904, EC 1.2.1.3). Catalysed by aldehyde dehydrogenase (NAD+): ALDH3A2 (117659953), ALDH16A1 (117669109), ALDH2 (117672251), 132708983.
* Dihydrolipoylprotein => Enzyme N6-(dihydrolipoyl)lysine. Dihydrolipoylprotein + Lipoyl-carrier protein E2 <=> Glycine cleavage system H + Enzyme N6-(dihydrolipoyl)lysine (R12432, EC 2.3.1.204). Catalysed by lipoyltransferase 1: LIPT1.
* 7,8-Dihydroneopterin 3'-triphosphate => 7,8-Dihydroneopterin. 7,8-Dihydroneopterin 3'-triphosphate + 3 H2O <=> 7,8-Dihydroneopterin + 3 Orthophosphate (R04620, EC 3.1.3.1). Catalysed by alkaline phosphatase: ALPL.
* Phylloquinol => Vitamin K1 epoxide. Gla protein + Vitamin K1 epoxide + H2O <=> Gla protein precursor + Phylloquinol + CO2 + Oxygen (R05144, EC 4.1.1.90). Catalysed by vitamin K-dependent gamma-carboxylase: GGCX (117673367).
* Vitamin K1 epoxide => Phylloquinone. Phylloquinone + Oxidized dithiothreitol + H2O <=> Vitamin K1 epoxide + Dithiothreitol (R03511, EC 1.17.4.4). Catalysed by vitamin-K-epoxide reductase (warfarin-sensitive): VKORC1 (117666827), VKORC1L1 (117667535).
* Phylloquinone => Phylloquinol. Phylloquinone + NADH + H+ <=> Phylloquinol + NAD+ (R03816, EC 1.6.5.2). Catalysed by NAD(P)H dehydrogenase (quinone): NQO1 (117671069).
* Heme => Heme O. Heme + H2O + trans,trans-Farnesyl diphosphate <=> Heme O + Diphosphate (R07411, EC 2.5.1.141). Catalysed by heme o synthase: COX10 (117660290).
* Heme O => Heme A. Heme O + H2O + 2 Acceptor <=> Heme A + 2 Reduced acceptor (R07412, EC 1.17.99.9). Catalysed by heme a synthase: COX15 (117678786).
* GTP => 7,8-Dihydroneopterin 3'-triphosphate. GTP + H2O <=> 7,8-Dihydroneopterin 3'-triphosphate + Formate (R00424, EC 3.5.4.16). Catalysed by GTP cyclohydrolase IA: 117671618, GCH1 (117675091).
* 7,8-Dihydroneopterin 3'-triphosphate => 6-Pyruvoyltetrahydropterin. 7,8-Dihydroneopterin 3'-triphosphate <=> 6-Pyruvoyltetrahydropterin + Triphosphate (R04286, EC 4.2.3.12). Catalysed by 6-pyruvoyltetrahydropterin/6-carboxytetrahydropterin synthase: 117670167, PTS (117670238).
* Menaquinol => 2,3-Epoxymenaquinone. 2,3-Epoxymenaquinone + Gla protein + H2O <=> Menaquinol + Gla protein precursor + CO2 + Oxygen (R09991, EC 4.1.1.90). Catalysed by vitamin K-dependent gamma-carboxylase: GGCX.
* 2,3-Epoxymenaquinone => Menaquinone. 2,3-Epoxymenaquinone + Dithiothreitol <=> Menaquinone + Oxidized dithiothreitol + H2O (R09992, EC 1.17.4.4). Catalysed by vitamin-K-epoxide reductase (warfarin-sensitive): VKORC1, VKORC1L1.
* Menaquinone => Menaquinol. Menaquinone + H+ + NADH <=> Menaquinol + NAD+ (R02964, EC 1.6.5.2). Catalysed by NAD(P)H dehydrogenase (quinone): NQO1.
* NAD+ => NADP+. ATP + NAD+ <=> ADP + NADP+ (R00104, EC 2.7.1.23). Catalysed by NAD+ kinase: NADK (117675837), NADK2 (117679987).
* Dihydrofolate <=> Folate. Dihydrofolate + NAD+ <=> Folate + NADH + H+ (R02235, EC 1.5.1.3). Catalysed by dihydrofolate reductase: DHFR.
* Folate => Tetrahydrofolate. Tetrahydrofolate + 2 NAD+ <=> Folate + 2 NADH + 2 H+ (R00937, EC 1.5.1.3). Catalysed by dihydrofolate reductase: DHFR.
* Tetrahydrofolate <=> THF-L-glutamate. ATP + Tetrahydrofolate + L-Glutamate <=> ADP + Orthophosphate + THF-L-glutamate (R00942, EC 6.3.2.17). Catalysed by folylpolyglutamate synthase: FPGS.
* Folate => Tetrahydrofolate. Tetrahydrofolate + 2 NADP+ <=> Folate + 2 NADPH + 2 H+ (R00940, EC 1.5.1.3). Catalysed by dihydrofolate reductase: DHFR.
* Dihydrofolate <=> Folate. Dihydrofolate + NADP+ <=> Folate + NADPH + H+ (R02236, EC 1.5.1.3). Catalysed by dihydrofolate reductase: DHFR.
* Pyridoxal <=> Pyridoxal phosphate. Pyridoxal phosphate + H2O <=> Pyridoxal + Orthophosphate (R00173, EC 3.1.3.74). Catalysed by pyridoxal phosphate phosphatase PHOSPHO2: PHOSPHO2 (117671225).
* Pyridoxal <=> Pyridoxal phosphate. ATP + Pyridoxal <=> ADP + Pyridoxal phosphate (R00174, EC 2.7.1.35). Catalysed by pyridoxine kinase: PDXK (117669443).
* L-Methionine => S-Adenosyl-L-methionine. Orthophosphate + Diphosphate + S-Adenosyl-L-methionine <=> ATP + L-Methionine + H2O (R00177, EC 2.5.1.6). Catalysed by S-adenosylmethionine synthetase: MAT2B (117658120), MAT1A (117675759), MAT2A (117676044).
* Nicotinate => Nicotinate D-ribonucleotide. Nicotinate D-ribonucleotide + Diphosphate + ADP + Orthophosphate <=> Nicotinate + 5-Phospho-alpha-D-ribose 1-diphosphate + ATP + H2O + H+ (R01724, EC 6.3.4.21). Catalysed by nicotinate phosphoribosyltransferase: NAPRT (117666911).
* Cob(I)alamin => Cobamide coenzyme. ATP + Cob(I)alamin <=> Triphosphate + Cobamide coenzyme (R01492, EC 2.5.1.17). Catalysed by cob(I)alamin adenosyltransferase: 117672294, MMAB.
* Pyridoxine <=> Pyridoxine phosphate. ATP + Pyridoxine <=> ADP + Pyridoxine phosphate (R01909, EC 2.7.1.35). Catalysed by pyridoxine kinase: PDXK.
* Pyridoxine <=> Pyridoxine phosphate. Pyridoxine + Orthophosphate <=> Pyridoxine phosphate + H2O (R01911, EC 3.1.3.74). Catalysed by pyridoxal phosphate phosphatase PHOSPHO2: PHOSPHO2.
* Retinol <=> Retinal. Retinol + NAD+ <=> Retinal + NADH + H+ (R02124, EC 1.1.1.105). Catalysed by 17beta-estradiol 17-dehydrogenase / all-trans-retinol dehydrogenase (NAD+) / 3alpha(17beta)-hydroxysteroid dehydrogenase (NAD+): 117662721; all-trans-retinol dehydrogenase (NAD+): SDR16C5 (117672813).
* 3-(4-Hydroxyphenyl)pyruvate => Homogentisate. 3-(4-Hydroxyphenyl)pyruvate + Oxygen <=> Homogentisate + CO2 (R02521, EC 1.13.11.27). Catalysed by 4-hydroxyphenylpyruvate dioxygenase: HPD (117672221).
* L-Cysteine => [Enzyme]-S-sulfanylcysteine. [Enzyme]-cysteine + L-Cysteine <=> [Enzyme]-S-sulfanylcysteine + L-Alanine (R07460, EC 2.8.1.7). Catalysed by cysteine desulfurase: NFS1 (117663714).
* Retinol <=> Retinal. Retinol + NADP+ <=> Retinal + NADPH + H+ (R08379, EC 1.1.1.300). Catalysed by short-chain dehydrogenase/reductase 3: DHRS3 (117656603); retinol dehydrogenase 12: 117665566.
* 7,8-Dihydrobiopterin => Tetrahydrobiopterin. Tetrahydrobiopterin + NADP+ <=> 7,8-Dihydrobiopterin + NADPH + H+ (R11765, EC 1.5.1.3). Catalysed by dihydrofolate reductase: DHFR.
* THF-polyglutamate <=> THF-polyglutamate. ATP + THF-polyglutamate(n) + L-Glutamate <=> ADP + Orthophosphate + THF-polyglutamate(n+1) (R04241, EC 6.3.2.17). Catalysed by folylpolyglutamate synthase: FPGS.
* THF-polyglutamate => Tetrahydrofolate. THF-polyglutamate + (n-1) H2O <=> Tetrahydrofolate + (n-1) L-Glutamate (R04242, EC 3.4.19.9). Catalysed by gamma-glutamyl hydrolase: GGH (117672835).

Modules complete in this genome:
* Ascorbate biosynthesis, animals, glucose-1P => ascorbate (M00129)
* Adenine ribonucleotide biosynthesis, IMP => ADP,ATP (M00049)
* Pyrimidine ribonucleotide biosynthesis, UMP => UDP/UTP,CDP/CTP (M00052)
* C1-unit interconversion, eukaryotes (M00141)
* Glutathione biosynthesis, glutamate => glutathione (M00118)
* Coenzyme A biosynthesis, pantothenate => CoA (M00120)
* Heme biosynthesis, animals and fungi, glycine => heme (M00868)
* Molybdenum cofactor biosynthesis, GTP => molybdenum cofactor (M00880)
* NAD biosynthesis, tryptophan => quinolinate => NAD (M00912)
